Phenylalanine Metabolism (SMP0423143)

Organism: Alistipes putredinis DSM 17216
Category: Metabolite Pathway / Metabolic
Propagated by homology from SMP0000938

Description:
The pathways of the metabolism of phenylalaline begins with the conversion of chorismate to prephenate through a P-protein (chorismate mutase:pheA). Prephenate then interacts with a hydrogen ion through the same previous enzyme resulting in a release of carbon dioxide, water and a phenolpyruvic acid. Three enzymes those enconde by tyrB, aspC and ilvE are involved in catalyzing the third step of these pathways, all three can contribute to the synthesis of phenylalanine: only tyrB and aspC contribute to biosynthesis of tyrosine. Phenolpyruvic acid can also be obtained from a reversivle reaction with ammonia, a reduced acceptor and a D-amino acid dehydrogenase, resulting in a water, an acceptor and a D-phenylalanine, which can be then transported into the periplasmic space by aromatic amino acid exporter. L-phenylalanine also interacts in two reversible reactions, one involved with oxygen through a catalase peroxidase resulting in a carbon dioxide and 2-phenylacetamide. The other reaction involved an interaction with oxygen through a phenylalanine aminotransferase resulting in a oxoglutaric acid and phenylpyruvic acid. L-phenylalanine can be imported into the cytoplasm through an aromatic amino acid:H+ symporter AroP. The compound can also be imported into the periplasmic space through a transporter: L-amino acid efflux transporter.